Propanoate metabolism in Planktothrix agardhii
Subsystem of Planktothrix_agardhii_NIVA-CYA_56_3_net_KBase_model (jackmeersman/ComputationalBiologyResearch), a genome-scale metabolic model of Planktothrix agardhii. It holds 9 reactions and 8 genes.
The model file names no subsystems; reactions are grouped by the subsystem or pathway that their identifiers have in BiGG, VMH, KEGG or MetaCyc, so a group may be only a fragment of its pathway.

1. (S)-2-Methyl-3-oxopropanoyl-CoA:pyruvate carboxyltransferase (rxn00678_c0), EC 2.1.3.1
   Pyruvate + D-methylmalonyl-CoA ⇌ Oxaloacetate + Propionyl-CoA  (cytosol_0)
   Genes: kb|g.215753.CDS.373

2. Malonyl CoA pyruvate carboxytransferase (rxn00258_c0), EC 2.1.3.1
   Pyruvate + Malonyl-CoA ⇌ Acetyl-CoA + Oxaloacetate  (cytosol_0)
   Genes: kb|g.215753.CDS.373

3. propanoyl CoA phosphate propanoyltransferase (rxn00670_c0), EC 2.3.1.-, 2.3.1.222, 2.3.1.8
   Phosphate + Propionyl-CoA ⇌ CoA + Propionyl phosphate  (cytosol_0)
   Genes: kb|g.215753.CDS.1917

4. ATP propanoate phosphotransferase (rxn00985_c0), EC 2.7.2.1, 2.7.2.15
   ATP + Propionate ⇌ ADP + Propionyl phosphate  (cytosol_0)
   Genes: kb|g.215753.CDS.3179

5. Propanoate:CoA ligase (ADP-forming) (rxn00669_c0), EC 6.2.1.13
   ATP + CoA + Propionate ⇌ ADP + Phosphate + Propionyl-CoA  (cytosol_0)
   Genes: kb|g.215753.CDS.4066 or kb|g.215753.CDS.4472

6. 3 oxopropanoate NADP oxidoreductase CoA malonylating (rxn00532_c0), EC 1.2.1.-, 1.2.1.18, 1.2.1.75
   NADP + CoA + 3-Oxopropanoate ⇌ NADPH + H+ + Malonyl-CoA  (cytosol_0)
   Genes: kb|g.215753.CDS.3320

7. glycerone phosphate phosphate lyase methylglyoxal forming (rxn00748_c0), EC 4.2.3.3
   Glycerone-phosphate → Phosphate + 2-Oxopropanal  (cytosol_0)
   Genes: kb|g.215753.CDS.274 or kb|g.215753.CDS.2909

8. ATP propanoate adenylyltransferase (rxn00986_c0), EC 6.2.1.1, 6.2.1.17
   PPi + Propionyladenylate → ATP + Propionate  (cytosol_0)
   Genes: kb|g.215753.CDS.4066 or kb|g.215753.CDS.4472

9. Propionyladenylate CoA propionyltransferase (rxn00675_c0), EC 6.2.1.1, 6.2.1.17
   CoA + Propionyladenylate → AMP + H+ + Propionyl-CoA  (cytosol_0)
   Genes: kb|g.215753.CDS.4066 or kb|g.215753.CDS.4472

Genes: kb|g.215753.CDS.373, kb|g.215753.CDS.3320, kb|g.215753.CDS.274, kb|g.215753.CDS.2909, kb|g.215753.CDS.1917, kb|g.215753.CDS.4066, kb|g.215753.CDS.4472, kb|g.215753.CDS.3179